Path2Models BMID000000141250: Riboflavin metabolism
Organism: Mycobacterium sp. (strain JLS)
13 reactions and 21 genes.
The model assigns no subsystems; reactions are grouped by the KEGG pathway of their KEGG reaction, so a group may be only a fragment of its pathway. Arrows are two-way because the pipeline did not curate directions.

1. ATP:FMN adenylyltransferase, EC 2.7.7.2
   H(+) + ATP + flavin mononucleotide <-> diphosphate(3-) + FAD  (intracellular)
   Genes: Mjls_2081 or MetaCyc_GHV3_2092_MONOMER

2. GTP 7,8-8,9-dihydrolase (diphosphate-forming), EC 3.5.4.25
   3 H2O + GTP <-> 2 H(+) + diphosphate(3-) + formate + 2,5-diamino-4-hydroxy-6-(5-phosphonatoribosylamino)pyrimidine(3-)  (intracellular)
   Genes: Mjls_2431 or MetaCyc_GHV3_2445_MONOMER

3. 2,5-Diamino-6-hydroxy-4-(5-phosphoribosylamino)-pyrimidine 2-aminohydrolase, EC 3.5.4.26
   H(+) + H2O + 2,5-diamino-4-hydroxy-6-(5-phosphonatoribosylamino)pyrimidine(3-) <-> NH4(+) + 5-amino-6-(5-phospho-D-ribosylamino)uracil  (intracellular)
   Genes: Mjls_2427 or MetaCyc_GHV3_2441_MONOMER

4. 5-amino-6-(5-phosphoribitylamino)uracil:NADP+ 1'-oxidoreductase, EC 1.1.1.193
   H(+) + 5-amino-6-(5-phospho-D-ribosylamino)uracil + NADPH <-> 5-amino-6-(5-phospho-D-ribitylamino)uracil + NADP(+)  (intracellular)
   Genes: Mjls_2427 or MetaCyc_GHV3_2441_MONOMER

5. R07280, EC 3.1.3.-
   5-amino-6-(D-ribitylamino)uracil + phosphate <-> 5-amino-6-(5-phospho-D-ribitylamino)uracil + H2O  (intracellular)

6. FMNH2:NADP+ oxidoreductase, EC 1.5.1.-, 1.5.1.29, 1.5.1.38, 1.5.1.39
   2 H(+) + flavin mononucleotide + NADPH <-> FMNH2 + NADP(+)  (intracellular)
   Genes: Mjls_3784 or Mjls_5267 or MetaCyc_GHV3_1804_MONOMER or MetaCyc_GHV3_2104_MONOMER or MetaCyc_GHV3_3814_MONOMER or MetaCyc_GHV3_5313_MONOMER

7. R09083, EC 1.14.99.40
   5,6-dimethylbenzimidazole + H2O + D-erythrose 4-phosphate(2-) <-> FMNH2 + dioxygen  (intracellular)
   Genes: Mjls_5106

8. FMNH2:NAD+ oxidoreductase, EC 1.5.1.-, 1.5.1.29, 1.5.1.39, 1.5.1.41, 1.5.1.42
   2 H(+) + NADH(2-) + flavin mononucleotide <-> FMNH2 + NAD(+)  (intracellular)
   Genes: Mjls_3784 or Mjls_5267 or MetaCyc_GHV3_283_MONOMER or MetaCyc_GHV3_1236_MONOMER or MetaCyc_GHV3_4916_MONOMER or MetaCyc_GHV3_5728_MONOMER

9. D-ribulose 5-phosphate formate-lyase (L-3,4-dihydroxybutan-2-one 4-phosphate-forming), EC 4.1.99.12
   H(+) + 1-deoxy-L-glycero-tetrulose 4-phosphate + formate <-> D-ribulose 5-phosphate(2-)  (intracellular)
   Genes: Mjls_2431 or MetaCyc_GHV3_2445_MONOMER

10. ATP:riboflavin 5'-phosphotransferase, EC 2.7.1.26
   H(+) + flavin mononucleotide + ADP <-> riboflavin + ATP  (intracellular)
   Genes: Mjls_2081 or MetaCyc_GHV3_2092_MONOMER

11. 6,7-Dimethyl-8-(1-D-ribityl)lumazine:6,7-dimethyl-8-(1-D-ribityl)lumazine 2,3-butanediyltransferase, EC 2.5.1.9
   H(+) + riboflavin + 5-amino-6-(D-ribitylamino)uracil <-> H(+) + 2 6,7-dimethyl-8-(1-D-ribityl)lumazine  (intracellular)
   Genes: Mjls_2430 or MetaCyc_GHV3_2444_MONOMER or MetaCyc_GHV3_2446_MONOMER

12. 5-amino-6-(D-ribitylamino)uracil butanedionetransferase, EC 2.5.1.78, 2.5.1.9
   H(+) + 6,7-dimethyl-8-(1-D-ribityl)lumazine + 2 H2O + phosphate <-> H(+) + 1-deoxy-L-glycero-tetrulose 4-phosphate + 5-amino-6-(D-ribitylamino)uracil  (intracellular)
   Genes: Mjls_2432 or MetaCyc_GHV3_2446_MONOMER

13. CTP:riboflavin 5'-phosphotransferase, EC 2.7.1.161
   H(+) + CDP + flavin mononucleotide <-> riboflavin + CTP(3-)  (intracellular)
   Genes: Mjls_2081

Genes: Mjls_2431, MetaCyc_GHV3_2445_MONOMER, Mjls_2081, MetaCyc_GHV3_2092_MONOMER, Mjls_2427, MetaCyc_GHV3_2441_MONOMER, Mjls_2432, MetaCyc_GHV3_2446_MONOMER, Mjls_2430, MetaCyc_GHV3_2444_MONOMER, Mjls_3784, Mjls_5267, MetaCyc_GHV3_1804_MONOMER, MetaCyc_GHV3_2104_MONOMER, MetaCyc_GHV3_3814_MONOMER, MetaCyc_GHV3_5313_MONOMER, Mjls_5106, MetaCyc_GHV3_283_MONOMER, MetaCyc_GHV3_1236_MONOMER, MetaCyc_GHV3_4916_MONOMER, MetaCyc_GHV3_5728_MONOMER